One subsystem of Path2Models BMID000000141577, a genome-scale metabolic model of Bordetella bronchiseptica (strain ATCC BAA-588 / NCTC 13252 / RB50): 24 reactions and 67 genes.
The model assigns no subsystems; reactions are grouped by the KEGG pathway of their KEGG reaction, so a group may be only a fragment of its pathway. Arrows are two-way because the pipeline did not curate directions.

reaction | equation | compartment | EC | gene rule | PMID
R03898 | H2O + citraconate(2-) <-> D-erythro-3-methylmalate(2-) | intracellular | 4.2.1.35 | BB1015 or BB1016 or BB2130 or BB2131 or BB2817 or BB2818 or BB4085 or BB4086 | -
(2R,3S)-3-methylmalate:NAD+ oxidoreductase | NADH(2-) + CO(2) + 2-oxobutanoate <-> D-erythro-3-methylmalate(2-) + NAD(+) | intracellular | 1.1.1.85, 1.1.1.n5 | BB1014 or BB2132 | -
3-Isopropylmalate:NAD+ oxidoreductase | H(+) + NADH(2-) + (2S)-2-isopropyl-3-oxosuccinate(2-) <-> NAD(+) + (2R,3S)-3-isopropylmalate(2-) | intracellular | 1.1.1.85 | BB1014 or BB2132 or MetaCyc_BB2132_MONOMER or MetaCyc_BB1014_MONOMER | -
3-Isopropylmalate hydro-lyase | (2R,3S)-3-isopropylmalate(2-) <-> 2-isopropylmaleate(2-) + H2O | intracellular | 4.2.1.33 | BB1015 or BB1016 or BB2130 or BB2131 or BB2817 or BB2818 or BB4085 or BB4086 or MetaCyc_BB2818_MONOMER or MetaCyc_BB2130_MONOMER or MetaCyc_BB2131_MONOMER or MetaCyc_BB4085_MONOMER or MetaCyc_BB4086_MONOMER or MetaCyc_BB2817_MONOMER or MetaCyc_BB1015_MONOMER or MetaCyc_BB1016_MONOMER | -
2-Isopropylmalate hydro-lyase | (2S)-2-isopropylmalate(2-) <-> 2-isopropylmaleate(2-) + H2O | intracellular | 4.2.1.33 | BB1015 or BB1016 or BB2130 or BB2131 or BB2817 or BB2818 or BB4085 or BB4086 or MetaCyc_BB2818_MONOMER or MetaCyc_BB2130_MONOMER or MetaCyc_BB2131_MONOMER or MetaCyc_BB4085_MONOMER or MetaCyc_BB4086_MONOMER or MetaCyc_BB2817_MONOMER or MetaCyc_BB1015_MONOMER or MetaCyc_BB1016_MONOMER | -
L-leucine:NAD+ oxidoreductase (deaminating) | H(+) + NADH(2-) + NH4(+) + 4-methyl-2-oxopentanoate <-> L-leucine zwitterion + H2O + NAD(+) | intracellular | 1.4.1.9 | BB3792 or BB3986 | -
L-Leucine:2-oxoglutarate aminotransferase | 4-methyl-2-oxopentanoate + L-glutamate <-> L-leucine zwitterion + 2-oxoglutarate | intracellular | 2.6.1.42, 2.6.1.6, 2.6.1.67 | BB3792 or BB3986 or MetaCyc_BB3986_MONOMER or MetaCyc_BB3792_MONOMER | -
L-Valine:2-oxoglutarate aminotransferase | 3-methyl-2-oxobutanoate + L-glutamate <-> L-valine zwitterion + 2-oxoglutarate | intracellular | 2.6.1.42, 2.6.1.6 | BB3792 or BB3986 or MetaCyc_BB3986_MONOMER or MetaCyc_BB3792_MONOMER | -
L-Isoleucine:2-oxoglutarate aminotransferase | 2-oxoglutarate + L-isoleucine zwitterion <-> (S)-3-methyl-2-oxovalerate + L-glutamate | intracellular | 2.6.1.42, 2.6.1.67 | BB3792 or BB3986 or MetaCyc_BB3986_MONOMER or MetaCyc_BB3792_MONOMER | -
(R)-2,3-Dihydroxy-3-methylpentanoate hydro-lyase | H2O + (S)-3-methyl-2-oxovalerate <-> (2R,3R)-2,3-dihydroxy-3-methylpentanoate | intracellular | 4.2.1.9 | BB0431 or BB1998 or BB2446 or BB2452 or BB4216 or MetaCyc_BB2452_MONOMER or MetaCyc_BB1998_MONOMER or MetaCyc_BB4216_MONOMER or MetaCyc_BB2446_MONOMER or MetaCyc_BB0431_MONOMER | -
(R)-2,3-Dihydroxy-3-methylpentanoate:NADP+ oxidoreductase (isomerizing) | H(+) + (R)-3-hydroxy-3-methyl-2-oxopentanoate + NADPH <-> (2R,3R)-2,3-dihydroxy-3-methylpentanoate + NADP(+) | intracellular | 1.1.1.86 | BB3885 | -
(R)-2,3-Dihydroxy-3-methylbutanoate:NADP+ oxidoreductase (isomerizing) | H(+) + 3-hydroxy-3-methyl-2-oxobutanoate + NADPH <-> NADP(+) + 2,3-dihydroxy-3-methylbutanoate | intracellular | 1.1.1.86 | BB3885 | -
2,3-Dihydroxy-3-methylbutanoate hydro-lyase | 2,3-dihydroxy-3-methylbutanoate <-> H2O + 3-methyl-2-oxobutanoate | intracellular | 4.2.1.9 | BB0431 or BB1998 or BB2446 or BB2452 or BB4216 or MetaCyc_BB2452_MONOMER or MetaCyc_BB1998_MONOMER or MetaCyc_BB4216_MONOMER or MetaCyc_BB2446_MONOMER or MetaCyc_BB0431_MONOMER | -
acetyl-CoA:3-methyl-2-oxobutanoate C-acetyltransferase (thioester-hydrolysing, carboxymethyl-forming) | H2O + acetyl-CoA(4-) + 3-methyl-2-oxobutanoate <-> H(+) + CoA + (2S)-2-isopropylmalate(2-) | intracellular | 2.3.3.13, 4.1.3.12 | BB0429 or BB4924 or MetaCyc_BB0429_MONOMER or MetaCyc_BB4924_MONOMER | -
L-Valine:pyruvate aminotransferase | 3-methyl-2-oxobutanoate + L-alanine zwitterion <-> L-valine zwitterion + pyruvate | intracellular | 2.6.1.66 | BB3792 or BB3986 | -
pyruvate:2-oxobutanoate acetaldehydetransferase (decarboxylating) | H(+) + 2-oxobutanoate + pyruvate <-> (S)-2-hydroxy-2-ethyl-3-oxobutanoate + CO(2) | intracellular | 2.2.1.6, 4.1.3.18 | BB0337 or BB0349 or BB0743 or BB0923 or BB1424 or BB1427 or BB2649 or BB3822 or BB3886 or BB3887 or BB4967 or MetaCyc_BB0337_MONOMER or MetaCyc_BB0349_MONOMER or MetaCyc_BB2649_MONOMER or MetaCyc_BB0923_MONOMER or MetaCyc_BB4967_MONOMER or MetaCyc_BB3134_MONOMER or MetaCyc_BB1427_MONOMER or MetaCyc_BB3822_MONOMER or MetaCyc_BB3886_MONOMER or MetaCyc_BB3887_MONOMER | -
(S)-2-Aceto-2-hydroxybutanoate:NADP+ oxidoreductase (isomerizing) | (S)-2-hydroxy-2-ethyl-3-oxobutanoate <-> (R)-3-hydroxy-3-methyl-2-oxopentanoate | intracellular | 1.1.1.86, 5.4.99.3 | BB3885 | -
pyruvate:pyruvate acetaldehydetransferase (decarboxylating) | H(+) + 2 pyruvate <-> CO(2) + 2-acetyllactate | intracellular | 2.2.1.6, 4.1.3.18 | BB0337 or BB0349 or BB0743 or BB0923 or BB1424 or BB1427 or BB2649 or BB3822 or BB3886 or BB3887 or BB4967 or MetaCyc_BB0337_MONOMER or MetaCyc_BB0349_MONOMER or MetaCyc_BB2649_MONOMER or MetaCyc_BB0923_MONOMER or MetaCyc_BB4967_MONOMER or MetaCyc_BB3134_MONOMER or MetaCyc_BB1427_MONOMER or MetaCyc_BB3822_MONOMER or MetaCyc_BB3886_MONOMER or MetaCyc_BB3887_MONOMER | -
2-Acetolactate methylmutase | 3-hydroxy-3-methyl-2-oxobutanoate <-> 2-acetyllactate | intracellular | 1.1.1.86, 5.4.99.3 | BB3885 | -
R01652 | H(+) + (2S)-2-isopropyl-3-oxosuccinate(2-) <-> CO(2) + 4-methyl-2-oxopentanoate | intracellular | 1.1.1.85 | BB1014 or BB2132 | -
L-Valine:NAD+ oxidoreductase(deaminating) | H(+) + NADH(2-) + NH4(+) + 3-methyl-2-oxobutanoate <-> L-valine zwitterion + H2O + NAD(+) | intracellular | 1.4.1.23, 1.4.1.9 | BB3792 or BB3986 | -
L-Isoleucine:NAD+ oxidoreductase(deaminating) | H2O + L-isoleucine zwitterion + NAD(+) <-> H(+) + NADH(2-) + NH4(+) + (S)-3-methyl-2-oxovalerate | intracellular | 1.4.1.9 | BB3792 or BB3986 | -
L-threonine ammonia-lyase (2-oxobutanoate-forming) | NH4(+) + 2-oxobutanoate <-> L-threonine zwitterion | intracellular | 4.3.1.19 | BB1268 or BB3879 or BB4005 or BB4489 or MetaCyc_BB4489_MONOMER or MetaCyc_BB1268_MONOMER or MetaCyc_BB3879_MONOMER | -
(R)-2-Methylmalate hydro-lyase | H2O + citraconate(2-) <-> D-citramalate(2-) | intracellular | 4.2.1.35 | BB1015 or BB1016 or BB2130 or BB2131 or BB2817 or BB2818 or BB4085 or BB4086 | -

Subsystem: Valine, leucine and isoleucine biosynthesis